Cardiolipin Biosynthesis CL(i-12:0/i-12:0/i-22:0/25:0) (SMP0376602)

Organism: Homo sapiens
Category: Metabolite Pathway / Metabolic

Description
Cardiolipin (CL) is an important component of the inner mitochondrial membrane where it constitutes about 20% of the total lipid composition. It is essential for the optimal function of numerous enzymes that are involved in mitochondrial energy metabolism (Wikipedia). Cardiolipin biosynthesis occurs mainly in the mitochondria, but there also exists an alternative synthesis route for CDP-diacylglycerol that takes place in the endoplasmic reticulum. This second route may supplement this pathway. All membrane-localized enzymes are coloured dark green in the image. First, dihydroxyacetone phosphate (or glycerone phosphate) from glycolysis is used by the cytosolic enzyme glycerol-3-phosphate dehydrogenase [NAD(+)] to synthesize sn-glycerol 3-phosphate. Second, the mitochondrial outer membrane enzyme glycerol-3-phosphate acyltransferase esterifies an acyl-group to the sn-1 position of sn-glycerol 3-phosphate to form 1-acyl-sn-glycerol 3-phosphate (lysophosphatidic acid or LPA). Third, the enzyme 1-acyl-sn-glycerol-3-phosphate acyltransferase converts LPA into phosphatidic acid (PA or 1,2-diacyl-sn-glycerol 3-phosphate) by esterifying an acyl-group to the sn-2 position of the glycerol backbone. PA is then transferred to the inner mitochondrial membrane to continue cardiolipin synthesis. Fourth, magnesium-dependent phosphatidate cytidylyltransferase catalyzes the conversion of PA into CDP-diacylglycerol. Fifth, CDP-diacylglycerol--glycerol-3-phosphate 3-phosphatidyltransferase synthesizes phosphatidylglycerophosphate (PGP). Sixth, phosphatidylglycerophosphatase and protein-tyrosine phosphatase dephosphorylates PGP to form phosphatidylglycerol (PG). Last, cardiolipin synthase catalyzes the synthesis of cardiolipin by transferring a phosphatidyl group from a second CDP-diacylglycerol to PG. It requires a divalent metal cation cofactor.

Reactions among these elements
1. Dihydroxyacetone phosphate + NADH => Glycerol 3-phosphate + NAD; catalysed by Glycerol-3-phosphate dehydrogenase [NAD(+)], cytoplasmic (GPD1)
2. Isododecanoyl-CoA + Glycerol 3-phosphate => Coenzyme A + LysoPA(i-12:0/0:0); catalysed by Glycerol-3-phosphate acyltransferase (GPAM)
3. LysoPA(i-12:0/0:0) + Isododecanoyl-CoA => PA(i-12:0/i-12:0) + Coenzyme A; catalysed by 1-Acyl-sn-glycerol-3-phosphate acyltransferase epsilon (AGPAT5)
4. Cytidine triphosphate + PA(i-12:0/i-12:0) => Pyrophosphate + CDP-DG(i-12:0/i-12:0); catalysed by Phosphatidate cytidylyltransferase 2 (CDS2)
5. CDP-DG(i-12:0/i-12:0) + Glycerol 3-phosphate => PGP(i-12:0/i-12:0) + Cytidine monophosphate; catalysed by CDP-diacylglycerol--glycerol-3-phosphate 3-phosphatidyltransferase, mitochondrial (PGS1)

Proteins
Glycerol-3-phosphate dehydrogenase [NAD(+)], cytoplasmic (GPD1, P21695); 1-Acyl-sn-glycerol-3-phosphate acyltransferase epsilon (AGPAT5, Q9NUQ2); Phosphatidate cytidylyltransferase 2 (CDS2, O95674); CDP-diacylglycerol--glycerol-3-phosphate 3-phosphatidyltransferase, mitochondrial (PGS1, Q32NB8); Phosphatidylglycerophosphatase and protein-tyrosine phosphatase 1 (PTPMT1, Q8WUK0); Cardiolipin synthase (CRLS1, Q9UJA2); Glycerol-3-phosphate acyltransferase

Genes in the diagram
GPAM

Metabolites
CDP-DG(i-12:0/i-12:0); Coenzyme A; Cytidine monophosphate; Cytidine triphosphate; Dihydroxyacetone phosphate; Glycerol 3-phosphate; Hydrogen Ion; Isododecanoyl-CoA; LysoPA(i-12:0/0:0); NAD; NADH; PA(i-12:0/i-12:0); PG(16:0/16:0); PGP(i-12:0/i-12:0); Phosphate; Pyrophosphate; Water

References
PMID 16678169, PMID 21173190, PMID 22409430, PMID 18238778, PMID 16460752, PMID 24549054, PMID 7772607, PMID 14702039, PMID 17974005